One subsystem of AGORA2 Campylobacter coli 90 3, a genome-scale metabolic model of Campylobacter coli 90 3, version 2.01: 13 reactions and 14 genes.

1. Erythrose 4-phosphate dehydrogenase, EC 1.2.1.72
   D-Erythrose 4-phosphate + Water + Nicotinamide adenine dinucleotide ⇌ 4-Phospho-D-erythronate + 2 proton + Nicotinamide adenine dinucleotide - reduced  (cytosol)
   Genes: 887286.3.941.peg

2. Erythronate 4-phosphate (4per) dehydrogenase, EC 1.1.1.290
   4-Phospho-D-erythronate + Nicotinamide adenine dinucleotide ⇌ proton + Nicotinamide adenine dinucleotide - reduced + 2-Oxo-3-hydroxy-4-phosphobutanoate  (cytosol)
   Genes: 887286.3.1331_4.peg or 887286.3.1696_4.peg or 887286.3.271_4.peg

3. O-Phospho-4-hydroxy-L-threonine:2-oxoglutarate aminotransferase, EC 2.6.1.52
   L-glutamate + 2-Oxo-3-hydroxy-4-phosphobutanoate ⇌ 2-Oxoglutarate + O-Phospho-4-hydroxy-L-threonine  (cytosol)
   Genes: 887286.3.316.peg

4. 4-Hydroxy-L-threonine synthase, EC 4.2.3.1
   Water + O-Phospho-4-hydroxy-L-threonine → 4-Hydroxy-L-threonine + hydrogenphosphate  (cytosol)
   Genes: WP_002783774.1 or CCO10_RS04780

5. NAD-dependent threonine 4-phosphate dehydrogenase, EC 1.1.1.262
   Nicotinamide adenine dinucleotide + O-Phospho-4-hydroxy-L-threonine ⇌ 2-Amino-3-oxo-4-phosphonooxybutyrate + proton + Nicotinamide adenine dinucleotide - reduced  (cytosol)
   Genes: 887286.3.748_6.peg

6. 4-hydroxythreonine-4-phosphate dehydrogenase, EC 1.1.1.262
   2-Amino-3-oxo-4-phosphonooxybutyrate + proton → 3-Amino-2-oxopropyl phosphate + Carbon dioxide  (cytosol)
   Genes: CCO10_RS05595 or pdxA

7. pyridoxine 5-phosphate synthase, EC 2.6.99.2
   3-Amino-2-oxopropyl phosphate + 1-deoxy-D-xylulose 5-phosphate → 2 Water + proton + Pyridoxine 5-phosphate + hydrogenphosphate  (cytosol)
   Genes: 887286.3.747.peg

8. pyridoxine 5-phosphate oxidase (anaerboic, EC 1.4.3.5
   Nicotinamide adenine dinucleotide + Pyridoxine 5-phosphate → proton + Nicotinamide adenine dinucleotide - reduced + Pyridoxal 5-phosphate  (cytosol)

9. 4-(phosphonooxy)threonine:NAD oxidoreductase
   Nicotinamide adenine dinucleotide + O-Phospho-4-hydroxy-L-threonine ⇌ 3-Amino-2-oxopropyl phosphate + Carbon dioxide + Nicotinamide adenine dinucleotide - reduced  (cytosol)
   Genes: pdxA or CCO10_RS05595

10. Pyridoxamine Kinase, EC 2.7.1.35
   ATP + Pyridoxamine → ADP + proton + Pyridoxamine 5-phosphate  (cytosol)
   Genes: thrB or CCO10_RS04700

11. Pyridoxamine 5-Phosphate Oxidase, EC 1.4.3.5
   Water + O2 + Pyridoxamine 5-phosphate → Hydrogen peroxide + Ammonium + Pyridoxal 5-phosphate  (cytosol)
   Genes: FOC43_RS05270

12. Pyridoxal Kinase, EC 2.7.1.35
   ATP + Pyridoxal → ADP + proton + Pyridoxal 5-phosphate  (cytosol)
   Genes: CCO10_RS04700 or thrB

13. Pyridoxine Kinase, EC 2.7.1.35
   ATP + Pyridoxine → ADP + proton + Pyridoxine 5-phosphate  (cytosol)
   Genes: CCO10_RS04700 or thrB

Subsystem: Vitamin B6 metabolism